One subsystem of SRR9221964.asm1 (Gibbons-Lab/2021_microbiome_course_data), a genome-scale metabolic model of an organism or community that the file does not name: 7 reactions and 1 gene.
The model file names no subsystems; reactions are grouped by the subsystem or pathway that their identifiers have in BiGG, VMH, KEGG or MetaCyc, so a group may be only a fragment of its pathway.

1. Acetamide transport, extracellular
   Acetamide [extracellular space] -> Acetamide [cytosol]

2. Release of biotin across the basolatral membrane
   Biotin [cytosol] <-> Biotin [extracellular space]
   Genes: k141_1257_55

3. D23APt
   2,3-diaminopropionate [extracellular space] -> 2,3-diaminopropionate [cytosol]

4. DH23t
   2,3-Dihydroxybenzoate [cytosol] + H+ [cytosol] -> 2,3-dihydroxybenzoate [extracellular space]

5. DHPt
   4,5-dihydroxy-2,3-pentanedione [cytosol] -> 4,5-dihydroxy-2,3-pentanedione [extracellular space]

6. HAMt
   Hydroxylamine [extracellular space] -> Hydroxylamine [cytosol]

7. IBTOLt
   Isobutanol [cytosol] -> Isobutanol [extracellular space]

Subsystem: Transport of unknown mechanism